One subsystem of Path2Models BMID000000141870, a genome-scale metabolic model of Bacillus cellulosilyticus (strain ATCC 21833 / DSM 2522 / FERM P-1141 / JCM 9156 / N-4): 5 reactions and 8 genes.
The model assigns no subsystems; reactions are grouped by the KEGG pathway of their KEGG reaction, so a group may be only a fragment of its pathway. Arrows are two-way because the pipeline did not curate directions.

reaction | equation | compartment | EC | gene rule | PMID
R03898 | H2O + citraconate(2-) <-> D-erythro-3-methylmalate(2-) | intracellular | 4.2.1.35 | Bcell_1391 or Bcell_1392 | -
(2R,3S)-3-methylmalate:NAD+ oxidoreductase | NADH(2-) + CO(2) + 2-oxobutanoate <-> D-erythro-3-methylmalate(2-) + NAD(+) | intracellular | 1.1.1.85, 1.1.1.n5 | Bcell_1393 | -
(R)-2-Methylmalate hydro-lyase | H2O + citraconate(2-) <-> D-citramalate(2-) | intracellular | 4.2.1.35 | Bcell_1391 or Bcell_1392 | -
pyruvate:pyruvate acetaldehydetransferase (decarboxylating) | H(+) + 2 pyruvate <-> CO(2) + 2-acetyllactate | intracellular | 2.2.1.6, 4.1.3.18 | Bcell_1396 or Bcell_1397 or MetaCyc_GHTT_1462_MONOMER | -
Itaconate:CoA ligase (ADP-forming) | CoA + itaconate(2-) + ATP <-> itaconyl-CoA(5-) + ADP + phosphate | intracellular | 6.2.1.5 | Bcell_2514 or Bcell_2515 | -

Subsystem: C5-Branched dibasic acid metabolism